One subsystem of Lactobacillus diolivorans DSM 14421 (Tjmoutinho/Lactobacillus), a genome-scale metabolic model of Lentilactobacillus diolivorans DSM 14421: 3 reactions and 2 genes.
The model file names no subsystems; reactions are grouped by the subsystem or pathway that their identifiers have in BiGG, VMH, KEGG or MetaCyc, so a group may be only a fragment of its pathway.

- H2O + NADP + 5-(2'-Formylethyl)-4,6-dihydroxypicolinate <=> NADPH + 2 H+ + 5-(2'-Carboxyethyl)-4,6-dihydroxypicolinate in the cytosol. rxn03366 (EC 1.2.1.-), encoded by 1423739_._3_._peg_._1790.
- H2O + NAD + 5-(2'-Formylethyl)-4,6-dihydroxypicolinate <=> NADH + 2 H+ + 5-(2'-Carboxyethyl)-4,6-dihydroxypicolinate in the cytosol. rxn03365 (EC 1.2.1.-), encoded by 1423739_._3_._peg_._1790.
- H2O + Indole-3-acetamide => NH3 + Indoleacetate in the cytosol. Indole-3-acetamide amidohydrolase (EC 3.5.1.4), encoded by 1423739_._3_._peg_._862.

Subsystem: Tryptophan metabolism